One subsystem of Path2Models BMID000000142536, a genome-scale metabolic model of Corynebacterium pseudotuberculosis (strain C231): 2 reactions and 1 gene.
The model assigns no subsystems; reactions are grouped by the KEGG pathway of their KEGG reaction, so a group may be only a fragment of its pathway. Arrows are two-way because the pipeline did not curate directions.

1. trans-2-Methyl-5-isopropylhexa-2,5-dienoyl-CoA hydro-lyase, EC 4.2.1.17
   3-Hydroxy-2,6-dimethyl-5-methylene-heptanoyl-CoA <=> trans-2-Methyl-5-isopropylhexa-2,5-dienoyl-CoA + H2O  (intracellular)
   Genes: CpC231_0611

2. cis-2-Methyl-5-isopropylhexa-2,5-dienoyl-CoA hydro-lyase, EC 4.2.1.17
   3-Hydroxy-2,6-dimethyl-5-methylene-heptanoyl-CoA <=> cis-2-Methyl-5-isopropylhexa-2,5-dienoyl-CoA + H2O  (intracellular)
   Genes: CpC231_0611

Subsystem: Limonene and pinene degradation